AGORA2 Enterococcus faecium 1141733: Starch and sucrose metabolism
Organism: Enterococcus faecium 1141733
12 reactions and 28 genes.

1. 1,4-beta-D-Glucan glucohydrolase (BGLA), EC 3.2.1.21
   cellobiose + H2O → 2 D-glucose  (cytosol)
   Genes: EFSG_RS08535 or EFSG_RS12335 or EFSG_RS17715 or EFSG_RS15090 or EFSG_RS06835 or EFSG_RS06845 or WP_002308318.1 or WP_002310630.1 or WP_002308756.1 or EFSG_RS0105360 or EFSG_RS08520

2. D Glucose 1 phosphate D glucose 1 phosphate 6 phosphotransferase (G1PPT)
   2 D-Glucose 1-phosphate + H+ ⇌ Alpha-D-Glucose 1,6-bisphosphate + D-glucose  (cytosol)
   Genes: WP_002309726.1

3. beta-glucosidase (methyl-alpha-D-glucoside) (MADGBG), EC 3.2.1.21
   H2O + alpha-Methyl-D-glucoside ⇌ D-glucose + methanol  (cytosol)
   Genes: EFSG_RS08535 or EFSG_RS17715 or EFSG_RS12335 or EFSG_RS15090 or EFSG_RS06835 or EFSG_RS06845 or WP_002308318.1 or WP_002308756.1 or WP_002310630.1 or EFSG_RS08520 or EFSG_RS0105360

4. beta-glucosidase (MBDGBG), EC 3.2.1.21
   H2O + beta-Methylglucoside ⇌ D-glucose + methanol  (cytosol)
   Genes: EFSG_RS08535 or EFSG_RS15090 or EFSG_RS17715 or EFSG_RS12335 or WP_002308318.1 or EFSG_RS06845 or EFSG_RS06835 or EFSG_RS08520 or EFSG_RS0105360 or WP_002310630.1 or WP_002308756.1

5. Maltose phosphorylase (MLTP4), EC 2.4.1.8
   Maltose + phosphate ⇌ beta D-Glucose 1-phosphate + D-glucose  (cytosol)
   Genes: (EFSG_RS18150 or EFSG_RS19500) and (WP_002310737.1 or EFSG_RS19500 or EFSG_RS18150 or WP_002311047.1)

6. alpha,alpha-Trehalose:orthophosphate beta-D-glucosyltransferase (TREGLUDR2), EC 2.4.1.64
   phosphate + Trehalose ⇌ beta D-Glucose 1-phosphate + D-glucose  (cytosol)
   Genes: (WP_002310737.1 or WP_002311047.1 or EFSG_RS19500 or EFSG_RS18150) and (EFSG_RS19500 or EFSG_RS18150)

7. Sucrose:sucrose 1F-beta-D-fructosyltransferase (S1FBFRCTSLT)
   2 Sucrose ⇌ 1F-beta-D-Fructosylsucrose + D-glucose  (cytosol)
   Genes: EFSG_RS14785 or WP_002310055.1

8. 3 phospho D glyceroyl phosphate alpha D glucose 1 phosphate 6 phosphotransferase (G16BPSi)
   3-Phospho-D-glyceroyl phosphate + D-Glucose 1-phosphate → 3-Phospho-D-glycerate + Alpha-D-Glucose 1,6-bisphosphate  (cytosol)
   Genes: EFSG_RS16640 or WP_002310395.1

9. Alpha-Glucosidase (MALT), EC 3.2.1.20
   H2O + Maltose → 2 D-glucose  (cytosol)
   Genes: (WP_002310681.1 or EFSG_RS10690 or WP_002309238.1) or (EFSG_RS18590 or WP_002310839.1)

10. maltose-6-phosphate hydrolase (MALT6PH), EC 3.2.1.122
   H2O + Maltose 6-phosphate → D-Glucose 6-phosphate + D-glucose  (cytosol)
   Genes: EFSG_RS09170

11. maltose O-acetyltransferase (MALTATr), EC 2.3.1.79
   Acetyl-CoA + Maltose ⇌ Acetyl-maltose + CoA  (cytosol)
   Genes: EFSG_RS13145

12. trehalose-6-phosphate hydrolase (TRE6PH), EC 3.2.1.93
   H2O + alpha,alpha-Trehalose 6-phosphate → D-Glucose 6-phosphate + D-glucose  (cytosol)
   Genes: EFSG_RS18350